Carbon metabolism - Woronichinia naegeliana
KEGG pathway wna01200
Organism: Woronichinia naegeliana (Prokaryotes > Bacteria > Cyanobacteriota > Woronichinia)
The steps and any description are KEGG's general ones. This genome's genes are matched to them by orthology.
Only part of this genome's gene assignments is listed here.
Class: Pathway map

Carbon metabolism is the most basic aspect of life. This map presents an overall view of central carbon metabolism, where the number of carbons is shown for each compound denoted by a circle, excluding a cofactor (CoA, CoM, THF, or THMPT) that is replaced by an asterisk. The map contains carbon utilization pathways of glycolysis (map00010), pentose phosphate pathway (map00030), and citrate cycle (map00020), and six known carbon fixation pathways (map00710 and map00720) as well as some pathways of methane metabolism (map00680). The six carbon fixation pathways are: (1) reductive pentose phosphate cycle (Calvin cycle) in plants and cyanobacteria that perform oxygenic photosynthesis, (2) reductive citrate cycle in photosynthetic green sulfur bacteria and some chemolithoautotrophs, (3) 3-hydroxypropionate bi-cycle in photosynthetic green nonsulfur bacteria, two variants of 4-hydroxybutyrate pathways in Crenarchaeota called (4) hydroxypropionate-hydroxybutyrate cycle and (5) dicarboxylate-hydroxybutyrate cycle, and (6) reductive acetyl-CoA pathway in methanogenic bacteria.

## Reductive pentose phosphate cycle (Calvin cycle) (module M00165, complete in this genome)
1. CO2 + D-Ribulose 1,5-bisphosphate => 3-Phospho-D-glycerate. D-Ribulose 1,5-bisphosphate + CO2 + H2O <=> 2 3-Phospho-D-glycerate (R00024, EC 4.1.1.39). Catalysed by ribulose-bisphosphate carboxylase large chain: KA717_27070; ribulose-bisphosphate carboxylase small chain: KA717_27060.
2. 3-Phospho-D-glycerate <=> 3-Phospho-D-glyceroyl phosphate. ATP + 3-Phospho-D-glycerate <=> ADP + 3-Phospho-D-glyceroyl phosphate (R01512, EC 2.7.2.3). Catalysed by phosphoglycerate kinase: KA717_30180.
3. 3-Phospho-D-glyceroyl phosphate <=> D-Glyceraldehyde 3-phosphate. D-Glyceraldehyde 3-phosphate + Orthophosphate + NAD+ <=> 3-Phospho-D-glyceroyl phosphate + NADH + H+ (R01061, EC 1.2.1.12, 1.2.1.59). Catalysed by glyceraldehyde 3-phosphate dehydrogenase (phosphorylating): gap (KA717_08565); glyceraldehyde-3-phosphate dehydrogenase (NAD(P)+) (phosphorylating): KA717_36085. Alternatively: D-Glyceraldehyde 3-phosphate + Orthophosphate + NADP+ <=> 3-Phospho-D-glyceroyl phosphate + NADPH + H+ (R01063, EC 1.2.1.59). Catalysed by glyceraldehyde-3-phosphate dehydrogenase (NAD(P)+) (phosphorylating): KA717_36085.
4. D-Glyceraldehyde 3-phosphate <=> Glycerone phosphate (R01015, EC 5.3.1.1). Catalysed by triosephosphate isomerase (TIM): tpiA (KA717_24430).
5. D-Glyceraldehyde 3-phosphate + Glycerone phosphate <=> D-Fructose 1,6-bisphosphate. D-Fructose 1,6-bisphosphate <=> Glycerone phosphate + D-Glyceraldehyde 3-phosphate (R01068, EC 4.1.2.13). Catalysed by fructose-bisphosphate aldolase, class II: fba (KA717_34560).
6. D-Fructose 1,6-bisphosphate => D-Fructose 6-phosphate. D-Fructose 1,6-bisphosphate + H2O <=> D-Fructose 6-phosphate + Orthophosphate (R00762, EC 3.1.3.11). Catalysed by fructose-1,6-bisphosphatase I: fbp (KA717_21505); fructose-1,6-bisphosphatase II / sedoheptulose-1,7-bisphosphatase: glpX (KA717_34565).
7. D-Fructose 6-phosphate + D-Glyceraldehyde 3-phosphate <=> D-Erythrose 4-phosphate + D-Xylulose 5-phosphate (R01067, EC 2.2.1.1). Catalysed by transketolase: tkt (KA717_06340).
8. D-Erythrose 4-phosphate + Glycerone phosphate => Sedoheptulose 1,7-bisphosphate. Sedoheptulose 1,7-bisphosphate <=> Glycerone phosphate + D-Erythrose 4-phosphate (R01829, EC 4.1.2.13). Catalysed by fructose-bisphosphate aldolase, class II: fba.
9. From the product of step 7: D-Erythrose 4-phosphate + D-Fructose 6-phosphate <=> Sedoheptulose 7-phosphate + D-Glyceraldehyde 3-phosphate. Sedoheptulose 7-phosphate + D-Glyceraldehyde 3-phosphate <=> D-Erythrose 4-phosphate + D-Fructose 6-phosphate (R08575, EC 2.2.1.2). Catalysed by transaldolase: KA717_16120.
10. From the product of step 8: Sedoheptulose 1,7-bisphosphate => Sedoheptulose 7-phosphate. Sedoheptulose 1,7-bisphosphate + H2O <=> Sedoheptulose 7-phosphate + Orthophosphate (R01845, EC 3.1.3.11, 3.1.3.37). Catalysed by fructose-1,6-bisphosphatase II / sedoheptulose-1,7-bisphosphatase: glpX.
11. Sedoheptulose 7-phosphate + D-Glyceraldehyde 3-phosphate <=> D-Ribose 5-phosphate + D-Xylulose 5-phosphate (R01641, EC 2.2.1.1). Catalysed by transketolase: tkt.
12. D-Ribose 5-phosphate <=> D-Ribulose 5-phosphate (R01056, EC 5.3.1.6). Catalysed by ribose 5-phosphate isomerase A: rpiA (KA717_36825).
13. From the product of step 11: D-Xylulose 5-phosphate <=> D-Ribulose 5-phosphate. D-Ribulose 5-phosphate <=> D-Xylulose 5-phosphate (R01529, EC 5.1.3.1). Catalysed by ribulose-phosphate 3-epimerase: rpe (KA717_19965).
14. D-Ribulose 5-phosphate => D-Ribulose 1,5-bisphosphate. ATP + D-Ribulose 5-phosphate <=> ADP + D-Ribulose 1,5-bisphosphate (R01523, EC 2.7.1.19). Catalysed by phosphoribulokinase: KA717_32300, KA717_34530.

## Pentose phosphate pathway (Pentose phosphate cycle) (module M00004, complete in this genome)
1. beta-D-Glucose 6-phosphate => D-Glucono-1,5-lactone 6-phosphate. beta-D-Glucose 6-phosphate + NADP+ <=> D-Glucono-1,5-lactone 6-phosphate + NADPH + H+ (R02736, EC 1.1.1.363, 1.1.1.49). Catalysed by glucose-6-phosphate 1-dehydrogenase: zwf (KA717_14490). Alternatively: beta-D-Glucose 6-phosphate + NAD+ <=> D-Glucono-1,5-lactone 6-phosphate + NADH + H+ (R10907, EC 1.1.1.363). Catalysed by glucose-6-phosphate 1-dehydrogenase: zwf.
2. D-Glucono-1,5-lactone 6-phosphate => 6-Phospho-D-gluconate. D-Glucono-1,5-lactone 6-phosphate + H2O <=> 6-Phospho-D-gluconate (R02035, EC 3.1.1.31). Catalysed by 6-phosphogluconolactonase: pgl (KA717_00400).
3. 6-Phospho-D-gluconate => D-Ribulose 5-phosphate. 6-Phospho-D-gluconate + NADP+ <=> D-Ribulose 5-phosphate + CO2 + NADPH + H+ (R01528, EC 1.1.1.44). Catalysed by 6-phosphogluconate dehydrogenase: gnd (KA717_31805). Alternatively: 6-Phospho-D-gluconate + NAD+ <=> D-Ribulose 5-phosphate + CO2 + NADH + H+ (R10221, EC 1.1.1.343). Catalysed by 6-phosphogluconate dehydrogenase: gnd.
4. D-Ribulose 5-phosphate <=> D-Xylulose 5-phosphate. Reaction R01529 (rpe), as in step 13 of module M00165.
5. From the product of step 3: D-Ribulose 5-phosphate <=> D-Ribose 5-phosphate. Reaction R01056 (rpiA), as in step 12 of module M00165.
6. D-Ribose 5-phosphate + D-Xylulose 5-phosphate <=> Sedoheptulose 7-phosphate + D-Glyceraldehyde 3-phosphate. Reaction R01641 (tkt), as in step 11 of module M00165.
7. Sedoheptulose 7-phosphate + D-Glyceraldehyde 3-phosphate <=> D-Erythrose 4-phosphate + D-Fructose 6-phosphate. Reaction R08575 (KA717_16120), as in step 9 of module M00165.
8. D-Erythrose 4-phosphate + D-Xylulose 5-phosphate <=> D-Fructose 6-phosphate + D-Glyceraldehyde 3-phosphate. Reaction R01067 (tkt), as in step 7 of module M00165.
9. D-Fructose 6-phosphate <=> alpha-D-Glucose 6-phosphate. alpha-D-Glucose 6-phosphate <=> D-Fructose 6-phosphate (R13199, EC 5.3.1.9). Catalysed by glucose-6-phosphate isomerase: KA717_03335.
10. alpha-D-Glucose 6-phosphate <=> beta-D-Glucose 6-phosphate (R02739, EC 5.3.1.9). Catalysed by glucose-6-phosphate isomerase: KA717_03335.

## Glycolysis (Embden-Meyerhof pathway), glucose => pyruvate (module M00001, complete in this genome)
1. alpha-D-Glucose => alpha-D-Glucose 6-phosphate. ATP + alpha-D-Glucose <=> ADP + alpha-D-Glucose 6-phosphate (R01786, EC 2.7.1.2). Catalysed by glucokinase: glk (KA717_34595); glucokinase: KA717_12490.
2. alpha-D-Glucose 6-phosphate <=> D-Fructose 6-phosphate. Reaction R13199 (KA717_03335), as in step 9 of module M00004.
3. D-Fructose 6-phosphate => D-Fructose 1,6-bisphosphate. ATP + D-Fructose 6-phosphate <=> ADP + D-Fructose 1,6-bisphosphate (R00756, EC 2.7.1.11). Catalysed by ATP-dependent phosphofructokinase / diphosphate-dependent phosphofructokinase: KA717_36700.
4. D-Fructose 1,6-bisphosphate <=> Glycerone phosphate + D-Glyceraldehyde 3-phosphate. Reaction R01068 (fba), as in step 5 of module M00165.
5. Glycerone phosphate <=> D-Glyceraldehyde 3-phosphate. Reaction R01015 (tpiA), as in step 4 of module M00165.
6. D-Glyceraldehyde 3-phosphate <=> 3-Phospho-D-glyceroyl phosphate. Reaction R01061 (gap, KA717_36085), as in step 3 of module M00165. Alternatively: Reaction R01063 (KA717_36085), as in step 3 of module M00165.
7. 3-Phospho-D-glyceroyl phosphate <=> 3-Phospho-D-glycerate. Reaction R01512 (KA717_30180), as in step 2 of module M00165.
8. 3-Phospho-D-glycerate <=> 2-Phospho-D-glycerate. 2-Phospho-D-glycerate <=> 3-Phospho-D-glycerate (R01518, EC 5.4.2.12). Catalysed by 2,3-bisphosphoglycerate-independent phosphoglycerate mutase: gpmI (KA717_20405).
9. 2-Phospho-D-glycerate <=> Phosphoenolpyruvate. 2-Phospho-D-glycerate <=> Phosphoenolpyruvate + H2O (R00658, EC 4.2.1.11). Catalysed by enolase 1/2/3: eno (KA717_19350).
10. Phosphoenolpyruvate => Pyruvate. ATP + Pyruvate <=> ADP + Phosphoenolpyruvate (R00200, EC 2.7.1.40). Catalysed by pyruvate kinase: pyk (KA717_14850), pyk (KA717_38620).

## Glycine cleavage system (module M00621, complete in this genome)
1. Glycine + Lipoylprotein <=> [Protein]-S8-aminomethyldihydrolipoyllysine + CO2 (R03425, EC 1.4.4.2). Catalysed by glycine cleavage system P protein (glycine dehydrogenase): gcvP (KA717_21960).
2. [Protein]-S8-aminomethyldihydrolipoyllysine + Tetrahydrofolate <=> Dihydrolipoylprotein + 5,10-Methylenetetrahydrofolate + Ammonia (R04125, EC 2.1.2.10). Catalysed by glycine cleavage system T protein (aminomethyltransferase): gcvT (KA717_31285).
3. Dihydrolipoylprotein => Lipoylprotein. Dihydrolipoylprotein + NAD+ <=> Lipoylprotein + NADH + H+ (R03815, EC 1.8.1.4). Catalysed by dihydrolipoyl dehydrogenase: lpdA (KA717_01605).
4. From the substrate of step 2: Glycine + Tetrahydrofolate => Ammonia + 5,10-Methylenetetrahydrofolate. Glycine + Tetrahydrofolate + NAD+ <=> 5,10-Methylenetetrahydrofolate + Ammonia + CO2 + NADH + H+ (R01221, EC 1.4.1.27). Catalysed by glycine cleavage system P protein (glycine dehydrogenase): gcvP; dihydrolipoyl dehydrogenase: lpdA; glycine cleavage system T protein (aminomethyltransferase): gcvT; glycine cleavage system H protein: gcvH (KA717_08760).

## Citrate cycle, first carbon oxidation, oxaloacetate => 2-oxoglutarate (module M00010, complete in this genome)
1. Oxaloacetate + Acetyl-CoA <=> Citrate. Citrate + CoA <=> Acetyl-CoA + H2O + Oxaloacetate (R00351, EC 2.3.3.1, 2.3.3.5). Catalysed by citrate synthase: KA717_27740.
2. Citrate => Isocitrate. Citrate <=> cis-Aconitate + H2O (R01325, EC 4.2.1.3). Catalysed by aconitate hydratase 2 / 2-methylisocitrate dehydratase: acnB (KA717_37970). Then: Isocitrate <=> cis-Aconitate + H2O (R01900, EC 4.2.1.3). Catalysed by aconitate hydratase 2 / 2-methylisocitrate dehydratase: acnB. Alternatively: Citrate <=> Isocitrate (R01324, EC 4.2.1.3). Catalysed by aconitate hydratase 2 / 2-methylisocitrate dehydratase: acnB.
3. Isocitrate => 2-Oxoglutarate. Isocitrate + NADP+ <=> Oxalosuccinate + NADPH + H+ (R01899, EC 1.1.1.42). Catalysed by isocitrate dehydrogenase: KA717_13050. Then: Oxalosuccinate <=> 2-Oxoglutarate + CO2 (R00268, EC 1.1.1.42). Catalysed by isocitrate dehydrogenase: KA717_13050. Alternatively: Isocitrate + NADP+ <=> 2-Oxoglutarate + CO2 + NADPH + H+ (R00267, EC 1.1.1.42). Catalysed by isocitrate dehydrogenase: KA717_13050.

## Pyruvate oxidation, pyruvate => acetyl-CoA (module M00307, complete in this genome)
1. Pyruvate + Thiamin diphosphate => 2-(alpha-Hydroxyethyl)thiamine diphosphate. Pyruvate + Thiamin diphosphate <=> 2-(alpha-Hydroxyethyl)thiamine diphosphate + CO2 (R00014, EC 1.2.4.1). Catalysed by pyruvate dehydrogenase E1 component subunit alpha: pdhA (KA717_16180); pyruvate dehydrogenase E1 component subunit beta: KA717_30310.
2. 2-(alpha-Hydroxyethyl)thiamine diphosphate + Enzyme N6-(lipoyl)lysine <=> [Dihydrolipoyllysine-residue acetyltransferase] S-acetyldihydrolipoyllysine + Thiamin diphosphate (R03270, EC 1.2.4.1). Catalysed by pyruvate dehydrogenase E1 component subunit alpha: pdhA; pyruvate dehydrogenase E1 component subunit beta: KA717_30310.
3. [Dihydrolipoyllysine-residue acetyltransferase] S-acetyldihydrolipoyllysine => Acetyl-CoA + Enzyme N6-(dihydrolipoyl)lysine. Acetyl-CoA + Enzyme N6-(dihydrolipoyl)lysine <=> CoA + [Dihydrolipoyllysine-residue acetyltransferase] S-acetyldihydrolipoyllysine (R02569, EC 2.3.1.12). Catalysed by pyruvate dehydrogenase E2 component (dihydrolipoyllysine-residue acetyltransferase): KA717_33525.
Alternative to steps 1-3: Pyruvate => Acetyl-CoA. Pyruvate + CoA + NAD+ <=> Acetyl-CoA + CO2 + NADH + H+ (R00209, EC 1.2.1.104). Catalysed by pyruvate dehydrogenase E1 component subunit alpha: pdhA; pyruvate dehydrogenase E1 component subunit beta: KA717_30310; dihydrolipoyl dehydrogenase: lpdA; pyruvate dehydrogenase E2 component (dihydrolipoyllysine-residue acetyltransferase): KA717_33525. Alternatively: 2 Reduced ferredoxin + Acetyl-CoA + CO2 + 2 H+ <=> 2 Oxidized ferredoxin + Pyruvate + CoA (R01196, EC 1.2.7.1). Catalysed by pyruvate-ferredoxin/flavodoxin oxidoreductase: nifJ (KA717_12180). Alternatively: Pyruvate + CoA + Oxidized flavodoxin <=> Acetyl-CoA + CO2 + Reduced flavodoxin (R10866, EC 1.2.8.1). Catalysed by pyruvate-ferredoxin/flavodoxin oxidoreductase: nifJ.
4. Enzyme N6-(dihydrolipoyl)lysine => Enzyme N6-(lipoyl)lysine. Enzyme N6-(dihydrolipoyl)lysine + NAD+ <=> Enzyme N6-(lipoyl)lysine + NADH + H+ (R07618, EC 1.8.1.4). Catalysed by dihydrolipoyl dehydrogenase: lpdA.

## Cysteine biosynthesis, serine => cysteine (module M00021, complete in this genome)
1. L-Serine => O-Acetyl-L-serine. L-Serine + Acetyl-CoA <=> O-Acetyl-L-serine + CoA (R00586, EC 2.3.1.30). Catalysed by serine O-acetyltransferase: cysE (KA717_07290), KA717_25595.
2. O-Acetyl-L-serine + Hydrogen sulfide => L-Cysteine. O-Acetyl-L-serine + Hydrogen sulfide <=> L-Cysteine + Acetate (R00897, EC 2.5.1.47). Catalysed by cysteine synthase: cysK (KA717_10885), cysK (KA717_23345), KA717_30715.

## CAM (Crassulacean acid metabolism), dark (module M00168, complete in this genome)
1. Phosphoenolpyruvate + CO2 => Oxaloacetate. Orthophosphate + Oxaloacetate <=> H2O + Phosphoenolpyruvate + CO2 (R00345, EC 4.1.1.31). Catalysed by phosphoenolpyruvate carboxylase: ppc (KA717_34190).
2. Oxaloacetate <=> (S)-Malate. (S)-Malate + NAD+ <=> Oxaloacetate + NADH + H+ (R00342, EC 1.1.1.37). Catalysed by malate dehydrogenase: mdh (KA717_18995).

## Reductive citrate cycle (Arnon-Buchanan cycle) (module M00173, partly present)
1. Acetyl-CoA <=> Pyruvate. Reaction R01196 (nifJ), as in the alternative to steps 1-3 of module M00307. Alternatively: Reaction R10866 (nifJ), as in the alternative to steps 1-3 of module M00307.
2. Pyruvate => Phosphoenolpyruvate. ATP + Pyruvate + H2O <=> AMP + Phosphoenolpyruvate + Orthophosphate (R00199, EC 2.7.9.2). Catalysed by pyruvate, water dikinase: ppsA (KA717_17880).
3. Phosphoenolpyruvate => Oxaloacetate. Reaction R00345 (ppc), as in step 1 of module M00168.
4. Oxaloacetate <=> (S)-Malate. Reaction R00342 (mdh), as in step 2 of module M00168.
5. (S)-Malate <=> Fumarate. (S)-Malate <=> Fumarate + H2O (R01082, EC 4.2.1.2). Catalysed by fumarate hydratase, class II: fumC (KA717_30025).
6. Fumarate <=> Succinate. Quinone + Succinate <=> Hydroquinone + Fumarate (R02164, EC 1.3.5.1). Catalysed by succinate dehydrogenase flavoprotein subunit: KA717_34845; succinate dehydrogenase iron-sulfur subunit: KA717_35645; succinate dehydrogenase cytochrome b subunit: KA717_03540.
7. Succinate <=> Succinyl-CoA. ATP + Succinate + CoA <=> ADP + Orthophosphate + Succinyl-CoA (R00405, EC 6.2.1.5). Catalysed by succinyl-CoA synthetase alpha subunit: KA717_36230; succinyl-CoA synthetase beta subunit: KA717_36235.
8. Succinyl-CoA <=> 2-Oxoglutarate. Reaction R01197.
9. 2-Oxoglutarate <=> Isocitrate. Reaction R00267 (KA717_13050), as in step 3 of module M00010.
10. Isocitrate => cis-Aconitate. Reaction R01900 (acnB), as in step 2 of module M00010.
11. cis-Aconitate => Citrate. Reaction R01325 (acnB), as in step 2 of module M00010.
12. Citrate => (3S)-Citryl-CoA. Reaction R01322.
13. (3S)-Citryl-CoA => Oxaloacetate + Acetyl-CoA. Reaction R00354.

## Photorespiration (module M00532, partly present)
1. D-Ribulose 1,5-bisphosphate => 2-Phosphoglycolate + 3-Phospho-D-glycerate. D-Ribulose 1,5-bisphosphate + Oxygen <=> 3-Phospho-D-glycerate + 2-Phosphoglycolate (R03140, EC 4.1.1.39). Catalysed by ribulose-bisphosphate carboxylase large chain: KA717_27070; ribulose-bisphosphate carboxylase small chain: KA717_27060.
2. 2-Phosphoglycolate => Glycolate. Reaction R01334.
3. Glycolate + Oxygen => Glyoxylate + Hydrogen peroxide. Reaction R00475.
4. Hydrogen peroxide => Oxygen. Reaction R00009.
5. From the product of step 3: Glyoxylate + L-Glutamate => 2-Oxoglutarate + Glycine. Glycine + 2-Oxoglutarate <=> Glyoxylate + L-Glutamate (R00372, EC 2.6.1.44). Catalysed by alanine-glyoxylate transaminase / serine-glyoxylate transaminase / serine-pyruvate transaminase: KA717_18520.
Alternative to step 5: Glyoxylate => Glycine. L-Alanine + Glyoxylate <=> Pyruvate + Glycine (R00369, EC 2.6.1.44). Catalysed by alanine-glyoxylate transaminase / serine-glyoxylate transaminase / serine-pyruvate transaminase: KA717_18520.
6. Glycine => L-Serine. 5,10-Methylenetetrahydrofolate + Glycine + H2O <=> Tetrahydrofolate + L-Serine (R00945, EC 2.1.2.1). Catalysed by glycine hydroxymethyltransferase: KA717_02940.
7. L-Serine + Glyoxylate <=> Hydroxypyruvate + Glycine (R00588, EC 2.6.1.45). Catalysed by alanine-glyoxylate transaminase / serine-glyoxylate transaminase / serine-pyruvate transaminase: KA717_18520.
8. Hydroxypyruvate => D-Glycerate. Reaction R01388 or R01392.
9. D-Glycerate => 3-Phospho-D-glycerate. Reaction R01514.
10. From the product of step 7: Glycine => Ammonia. Reaction R01221 (gcvP, lpdA, gcvT, gcvH), as in step 4 of module M00621.

## Further reactions
Acetyl-CoA => Malonyl-CoA. ATP + Acetyl-CoA + HCO3- <=> ADP + Orthophosphate + Malonyl-CoA (R00742, EC 6.4.1.2). Catalysed by acetyl-CoA carboxylase, biotin carboxylase subunit: accC (KA717_34650); acetyl-CoA carboxylase carboxyl transferase subunit alpha: accA (KA717_00395); acetyl-CoA carboxylase carboxyl transferase subunit beta: accD (KA717_00640); acetyl-CoA carboxylase biotin carboxyl carrier protein: accB (KA717_02520).
Acetoacetyl-CoA <=> Acetyl-CoA. 2 Acetyl-CoA <=> CoA + Acetoacetyl-CoA (R00238, EC 2.3.1.9). Catalysed by acetyl-CoA C-acetyltransferase: KA717_30020.
Acetoacetyl-CoA <=> (R)-3-Hydroxybutanoyl-CoA. (R)-3-Hydroxybutanoyl-CoA + NADP+ <=> Acetoacetyl-CoA + NADPH + H+ (R01977, EC 1.1.1.36). Catalysed by acetoacetyl-CoA reductase: KA717_30015.
(S)-Malate <=> Pyruvate. (S)-Malate + NAD+ <=> Pyruvate + CO2 + NADH + H+ (R00214, EC 1.1.1.38). Catalysed by malate dehydrogenase (oxaloacetate-decarboxylating): KA717_15135.
Acetate <=> Acetyl phosphate. ATP + Acetate <=> ADP + Acetyl phosphate (R00315, EC 2.7.2.1). Catalysed by acetate kinase: KA717_35355.
Acetate => Acetyl-CoA. ATP + Acetate + CoA <=> AMP + Diphosphate + Acetyl-CoA (R00235, EC 6.2.1.1). Catalysed by acetyl-CoA synthetase: acs (KA717_07255).
10-Formyltetrahydrofolate => 5,10-Methenyltetrahydrofolate. 5,10-Methenyltetrahydrofolate + H2O <=> 10-Formyltetrahydrofolate + H+ (R01655, EC 3.5.4.9). Catalysed by methylenetetrahydrofolate dehydrogenase (NADP+) / methenyltetrahydrofolate cyclohydrolase: folD (KA717_00075).
5,10-Methenyltetrahydrofolate => 5,10-Methylenetetrahydrofolate. 5,10-Methylenetetrahydrofolate + NADP+ <=> 5,10-Methenyltetrahydrofolate + NADPH (R01220, EC 1.5.1.5). Catalysed by methylenetetrahydrofolate dehydrogenase (NADP+) / methenyltetrahydrofolate cyclohydrolase: folD.
5,10-Methylenetetrahydrofolate => 5-Methyltetrahydrofolate. 5-Methyltetrahydrofolate + NAD+ <=> 5,10-Methylenetetrahydrofolate + NADH + H+ (R07168, EC 1.5.1.54). Catalysed by methylenetetrahydrofolate reductase (NADH): KA717_00670.
2-Dehydro-3-deoxy-6-phospho-D-gluconate <=> D-Glyceraldehyde 3-phosphate + Pyruvate (R05605, EC 4.1.2.14). Catalysed by 2-dehydro-3-deoxyphosphogluconate aldolase / (4S)-4-hydroxy-2-oxoglutarate aldolase: KA717_23985.
3-Phospho-D-glycerate => 3-Phosphonooxypyruvate. 3-Phospho-D-glycerate + NAD+ <=> 3-Phosphonooxypyruvate + NADH + H+ (R01513, EC 1.1.1.95). Catalysed by D-3-phosphoglycerate dehydrogenase / 2-oxoglutarate reductase: serA (KA717_12390).
D-Ribose 5-phosphate <=> 5-Phospho-alpha-D-ribose 1-diphosphate. ATP + D-Ribose 5-phosphate <=> AMP + 5-Phospho-alpha-D-ribose 1-diphosphate (R01049, EC 2.7.6.1). Catalysed by ribose-phosphate pyrophosphokinase: KA717_12960.
(Z)-But-2-ene-1,2,3-tricarboxylate <=> (2S,3R)-3-Hydroxybutane-1,2,3-tricarboxylate. (2S,3R)-3-Hydroxybutane-1,2,3-tricarboxylate <=> (Z)-But-2-ene-1,2,3-tricarboxylate + H2O (R04425, EC 4.2.1.99). Catalysed by aconitate hydratase 2 / 2-methylisocitrate dehydratase: acnB.
2-Oxoglutarate => Succinyl-CoA. 2-Oxoglutarate + CoA + NAD+ <=> Succinyl-CoA + CO2 + NADH + H+ (R08549, EC 1.2.1.105). Catalysed by dihydrolipoyl dehydrogenase: lpdA.
alpha-D-Glucose 6-phosphate <=> beta-D-Fructose 6-phosphate (R02740, EC 5.3.1.9). Catalysed by glucose-6-phosphate isomerase: KA717_03335.
L-Serine => Ammonia + Pyruvate. L-Serine <=> Pyruvate + Ammonia (R00220, EC 4.3.1.19). Catalysed by threonine dehydratase: ilvA (KA717_18455).
D-Gluconic acid => 6-Phospho-D-gluconate. ATP + D-Gluconic acid <=> ADP + 6-Phospho-D-gluconate (R01737, EC 2.7.1.12). Catalysed by gluconokinase: KA717_13720.
Formaldehyde => Formate. S-(Hydroxymethyl)glutathione + NAD+ <=> S-Formylglutathione + NADH + H+ (R06983, EC 1.1.1.284). Catalysed by S-(hydroxymethyl)glutathione dehydrogenase / alcohol dehydrogenase: KA717_35420.
Links beta-D-Glucose and D-Glucono-1,5-lactone. beta-D-Glucose + NAD+ <=> D-Glucono-1,5-lactone + NADH + H+ (R01520, EC 1.1.1.47). Catalysed by glucose 1-dehydrogenase: KA717_30475.
Links beta-D-Glucose and D-Glucono-1,5-lactone. beta-D-Glucose + NADP+ <=> D-Glucono-1,5-lactone + NADPH + H+ (R01521, EC 1.1.1.47). Catalysed by glucose 1-dehydrogenase: KA717_30475.

## Modules complete in this genome
Cysteine biosynthesis, serine => cysteine (M00021)
Citrate cycle, first carbon oxidation, oxaloacetate => 2-oxoglutarate (M00010)
Glycolysis, core module involving three-carbon compounds (M00002)
Pentose phosphate pathway (Pentose phosphate cycle) (M00004)
PRPP biosynthesis, ribose-5P => PRPP (M00005)
Pentose phosphate pathway, oxidative phase, glucose-6P => ribulose-5P (M00006)
Glycolysis (Embden-Meyerhof pathway), glucose => pyruvate (M00001)
Pentose phosphate pathway, non-oxidative phase, fructose-6P => ribose-5P (M00007)
Glycine cleavage system (M00621)
CAM (Crassulacean acid metabolism), dark (M00168)
Pyruvate oxidation, pyruvate => acetyl-CoA (M00307)
Reductive pentose phosphate cycle (Calvin cycle) (M00165)
